Biosynthesis of nucleotide sugars - Streptococcus pyogenes MGAS10270 (serotype M2)
KEGG pathway sph01250
Organism: Streptococcus pyogenes MGAS10270 (serotype M2) (Prokaryotes > Bacteria > Bacilli > Streptococcus)
The steps and any description are KEGG's general ones. This genome's genes are matched to them by orthology.
Class: Pathway map

## UDP-MurNAc biosynthesis, Fru-6P => UDP-MurNAc (module M00995, complete in this genome)
(1) D-Fructose 6-phosphate => D-Glucosamine 6-phosphate. L-Glutamine + D-Fructose 6-phosphate <=> L-Glutamate + D-Glucosamine 6-phosphate (R00768, EC 2.6.1.16). Catalysed by glutamine---fructose-6-phosphate transaminase (isomerizing): glmS (MGAS10270_Spy1100).
(2) D-Glucosamine 6-phosphate => alpha-D-Glucosamine 1-phosphate. alpha-D-Glucosamine 1-phosphate <=> D-Glucosamine 6-phosphate (R02060, EC 5.4.2.10). Catalysed by phosphoglucosamine mutase: femD (MGAS10270_Spy0880).
(3) alpha-D-Glucosamine 1-phosphate => N-Acetyl-alpha-D-glucosamine 1-phosphate. Acetyl-CoA + alpha-D-Glucosamine 1-phosphate <=> CoA + N-Acetyl-alpha-D-glucosamine 1-phosphate (R05332, EC 2.3.1.157). Catalysed by bifunctional UDP-N-acetylglucosamine pyrophosphorylase / glucosamine-1-phosphate N-acetyltransferase: gcaD (MGAS10270_Spy0365).
(4) N-Acetyl-alpha-D-glucosamine 1-phosphate => UDP-N-acetyl-alpha-D-glucosamine. UTP + N-Acetyl-alpha-D-glucosamine 1-phosphate <=> Diphosphate + UDP-N-acetyl-alpha-D-glucosamine (R00416, EC 2.7.7.23). Catalysed by bifunctional UDP-N-acetylglucosamine pyrophosphorylase / glucosamine-1-phosphate N-acetyltransferase: gcaD.
(5) UDP-N-acetyl-alpha-D-glucosamine => UDP-N-acetyl-3-(1-carboxyvinyl)-D-glucosamine. Phosphoenolpyruvate + UDP-N-acetyl-alpha-D-glucosamine <=> UDP-N-acetyl-3-(1-carboxyvinyl)-D-glucosamine + Orthophosphate (R00660, EC 2.5.1.7). Catalysed by UDP-N-acetylglucosamine 1-carboxyvinyltransferase: murA (MGAS10270_Spy0639), murZ (MGAS10270_Spy1177).
(6) UDP-N-acetyl-3-(1-carboxyvinyl)-D-glucosamine => UDP-N-acetylmuramate. UDP-N-acetylmuramate + NAD+ <=> UDP-N-acetyl-3-(1-carboxyvinyl)-D-glucosamine + NADH + H+ (R03191, EC 1.3.1.98). Catalysed by UDP-N-acetylmuramate dehydrogenase: murB (MGAS10270_Spy0941). Alternatively: UDP-N-acetylmuramate + NADP+ <=> UDP-N-acetyl-3-(1-carboxyvinyl)-D-glucosamine + NADPH + H+ (R03192, EC 1.3.1.98). Catalysed by UDP-N-acetylmuramate dehydrogenase: murB.

## dTDP-L-Rha biosynthesis, Glc-1P => dTDP-L-Rha (module M00793, complete in this genome)
(1) D-Glucose 1-phosphate => dTDP-glucose. dTTP + D-Glucose 1-phosphate <=> Diphosphate + dTDP-glucose (R02328, EC 2.7.7.24). Catalysed by glucose-1-phosphate thymidylyltransferase: cpsFO (MGAS10270_Spy0793).
(2) dTDP-glucose => dTDP-4-oxo-6-deoxy-D-glucose. dTDP-glucose <=> dTDP-4-oxo-6-deoxy-D-glucose + H2O (R06513, EC 4.2.1.46). Catalysed by dTDP-glucose 4,6-dehydratase: cpsFQ (MGAS10270_Spy0795).
(3) dTDP-4-oxo-6-deoxy-D-glucose <=> dTDP-4-dehydro-beta-L-rhamnose (R06514, EC 5.1.3.13). Catalysed by dTDP-4-dehydrorhamnose 3,5-epimerase: cpsFP (MGAS10270_Spy0794).
(4) dTDP-4-dehydro-beta-L-rhamnose => dTDP-L-rhamnose. dTDP-L-rhamnose + NADP+ <=> dTDP-4-dehydro-beta-L-rhamnose + NADPH + H+ (R02777, EC 1.1.1.133). Catalysed by dTDP-4-dehydrorhamnose reductase: rmlD (MGAS10270_Spy0657).

## UDP-Glc biosynthesis, Glc => UDP-Glc (module M00549, complete in this genome)
(1) alpha-D-Glucose => alpha-D-Glucose 6-phosphate. ATP + alpha-D-Glucose <=> ADP + alpha-D-Glucose 6-phosphate (R01786, EC 2.7.1.2). Catalysed by glucokinase: glcK (MGAS10270_Spy1273).
(2) alpha-D-Glucose 6-phosphate => D-Glucose 1-phosphate. D-Glucose 1-phosphate <=> alpha-D-Glucose 6-phosphate (R00959, EC 5.4.2.2). Catalysed by phosphoglucomutase: pgmA (MGAS10270_Spy1052).
(3) D-Glucose 1-phosphate => UDP-glucose. UTP + D-Glucose 1-phosphate <=> Diphosphate + UDP-glucose (R00289, EC 2.7.7.9). Catalysed by UTP--glucose-1-phosphate uridylyltransferase: hasC2 (MGAS10270_Spy0192), hasC (MGAS10270_Spy1973).

## Further reactions
D-Fructose 6-phosphate <=> D-Mannose 6-phosphate. D-Mannose 6-phosphate <=> D-Fructose 6-phosphate (R00772, EC 5.3.1.8). Catalysed by mannose-6-phosphate isomerase: pmi (MGAS10270_Spy1605).
UDP-glucose => UDP-glucuronate. UDP-glucose + H2O + 2 NAD+ <=> UDP-glucuronate + 2 NADH + 2 H+ (R00286, EC 1.1.1.22). Catalysed by UDPglucose 6-dehydrogenase: MGAS10270_Spy0450, hasB (MGAS10270_Spy1971).
alpha-D-Glucose 6-phosphate <=> D-Fructose 6-phosphate (R13199, EC 5.3.1.9). Catalysed by glucose-6-phosphate isomerase: pgi (MGAS10270_Spy0187).
D-Fructose => D-Fructose 6-phosphate. ATP + D-Fructose <=> ADP + D-Fructose 6-phosphate (R00760, EC 2.7.1.4). Catalysed by fructokinase: scrK (MGAS10270_Spy1606).

## Modules complete in this genome
UDP-Glc biosynthesis, Glc => UDP-Glc (M00549)
dTDP-L-Rha biosynthesis, Glc-1P => dTDP-L-Rha (M00793)
UDP-GlcNAc biosynthesis, prokaryotes, Fru-6P => UDP-GlcNAc (M00909)
UDP-MurNAc biosynthesis, Fru-6P => UDP-MurNAc (M00995)
